One subsystem of EMBL GEMs Rikenella microfusus DSM 15922, a genome-scale metabolic model of Rikenella microfusus DSM 15922: 3 reactions.
The model file names no subsystems; reactions are grouped by the subsystem or pathway that their identifiers have in BiGG, VMH, KEGG or MetaCyc, so a group may be only a fragment of its pathway.

reaction | equation | compartment | EC | gene rule | PMID
FAO10 | ATP + 9 CoA + 7 FAD + 8 H2O + 8 NAD+ + Octadecenoate (n-C18:1) → 9 Acetyl-CoA + AMP + 7 FADH2 + 8 H+ + 8 NADH + Diphosphate | cytosol | - | - | -
Fatty acid oxidation (n-C16:0) | ATP + 8 CoA + 7 FAD + 7 H2O + Hexadecanoate (n-C16:0) + 7 NAD+ → 8 Acetyl-CoA + AMP + 7 FADH2 + 7 H+ + 7 NADH + Diphosphate | cytosol | - | - | -
Fatty acid oxidation (octadecanoate) | ATP + 9 CoA + 8 FAD + 8 H2O + 8 NAD+ + Octadecanoate (n-C18:0) → 9 Acetyl-CoA + AMP + 8 FADH2 + 8 H+ + 8 NADH + Diphosphate | cytosol | - | - | -

Subsystem: Fatty Acid Metabolism